# De Novo Triacylglycerol Biosynthesis TG(i-22:0/i-13:0/10:0) (PW150824)

Organism: Mus musculus
Category: Metabolic
Propagated by homology from PW043034

## Description
A triglyceride (TG, triacylglycerol, TAG, or triacylglyceride) is an ester derived from glycerol and three fatty acids. Triglycerides are the main constituents of body fat in humans and other animals, as well as vegetable fat. They are also present in the blood to enable the bidirectional transference of adipose fat and blood glucose from the liver, and are a major component of human skin oils. (Wikipedia) De novo biosynthesis of triglycerides is also known as the phosphatidic acid pathway, and it is mainly associated with the liver and adipose tissue. All membrane-localized enzymes are coloured dark green in the image. First, dihydroxyacetone phosphate (or glycerone phosphate) from glycolysis is used by the cytosolic enzyme glycerol-3-phosphate dehydrogenase [NAD(+)] to synthesize sn-glycerol 3-phosphate. Second, the mitochondrial outer membrane enzyme glycerol-3-phosphate acyltransferase esterifies an acyl-group to the sn-1 position of sn-glycerol 3-phosphate to form 1-acyl-sn-glycerol 3-phosphate (lysophosphatidic acid or LPA). The next three steps are localized to the endoplasmic reticulum membrane. The enzyme 1-acyl-sn-glycerol-3-phosphate acyltransferase converts LPA into phosphatidic acid (1,2-diacyl-sn-glycerol 3-phosphate) by esterifying an acyl-group to the sn-2 position of the glycerol backbone. Next, magnesium-dependent phosphatidate phosphatase catalyzes the conversion of phosphatidic acid into diacylglycerol. Last, the enzyme diacylglycerol O-acyltransferase synthesizes triacylglycerol from diacylglycerol and a fatty acyl-CoA.

## Reactions among these elements
1. Dihydroxyacetone phosphate + NADH => Glycerol 3-phosphate + NAD; catalyst: Glycerol-3-phosphate dehydrogenase [NAD(+)], cytoplasmic (Gpd1)
2. Isodocosanoyl-CoA + Glycerol 3-phosphate => Coenzyme A + LysoPA(i-22:0/0:0); catalyst: Glycerol-3-phosphate acyltransferase (Gpam)
3. LysoPA(i-22:0/0:0) + Isotridecanoyl-CoA => Coenzyme A + PA(i-22:0/i-13:0); catalyst: 1-Acyl-sn-glycerol-3-phosphate acyltransferase (Agpat2)
4. PA(i-22:0/i-13:0) + Water => DG(i-22:0/i-13:0/0:0) + Phosphate; catalyst: Phosphatidate phosphatase (Lpin1)
5. DG(i-22:0/i-13:0/0:0) + Decanoyl-CoA => TG(i-22:0/i-13:0/10:0) + Coenzyme A; catalyst: Diacylglycerol O-acyltransferase

## Proteins
Glycerol-3-phosphate dehydrogenase [NAD(+)], cytoplasmic (Gpd1, P13707)

## Metabolites
Coenzyme A; Decanoyl-CoA; DG(i-22:0/i-13:0/0:0); Dihydroxyacetone phosphate; Glycerol 3-phosphate; Hydrogen Ion; Isodocosanoyl-CoA; Isotridecanoyl-CoA; LysoPA(i-22:0/0:0); NAD; NADH; PA(i-22:0/i-13:0); Phosphate; TG(i-22:0/i-13:0/10:0); Water